Putida (Unsaif/metabolic_modelling_advancements): Pyrimidine catabolism
Organism: Pseudomonas putida KT2440
3 reactions and 2 genes.
The model file names no subsystems; reactions are grouped by the subsystem or pathway that their identifiers have in BiGG, VMH, KEGG or MetaCyc, so a group may be only a fragment of its pathway.

- 5,6-dihydrouracil + H2O -> H+ + N-Carbamoyl-beta-alanine in the cytosol. Dihydropyrimidinase (5,6-dihydrouracil) (EC 3.5.2.2), no gene assigned.
- 2 H+ + H2O + N-Carbamoyl-beta-alanine -> Beta-Alanine + CO2 + Ammonium in the cytosol. B-ureidopropionase (EC 3.5.1.6), encoded by NP_742776.1.
- 5,6-dihydrouracil + NADP+ <-> H+ + NADPH + Uracil in the cytosol. Dihydrouracil dehydrogenase (NADP) (EC 1.3.1.2), encoded by NP_746165.1.

Genes: NP_746165.1, NP_742776.1